One subsystem of 174.80 (emmamglass/PATHGENN), a genome-scale metabolic model of Leptospira borgpetersenii: 17 reactions and 22 genes.
The model file names no subsystems; reactions are grouped by the subsystem or pathway that their identifiers have in BiGG, VMH, KEGG or MetaCyc, so a group may be only a fragment of its pathway.
The model names genes by KEGG entries, such as gai:IMCC3135_07185. These are probably homologs, not this organism's own genes.

1. R09800, EC 3.5.4.44
   Ectoine + H2O <=> (2S)-2-acetamido-4-aminobutanoate  (cytosol)
   Genes: gai:IMCC3135_07185 or htq:FRZ44_08400

2. 3Php Transaminase, EC 2.6.1.52
   phosphoserine + 2-Oxoglutarate <=> 3-Phosphonooxypyruvate + L-Glutamate  (cytosol)
   Genes: lbj:LBJ_2753

3. Phosphoglycerate Dehydrogenase, EC 1.1.1.95
   NAD + 3-Phosphoglycerate <=> NADH + H+ + 3-Phosphonooxypyruvate  (cytosol)
   Genes: lwl:FHG68_08430 or lbl:LBL_1720

4. Homoserine Dehydrogenase, EC 1.1.1.3
   NAD + L-Homoserine <=> L-Aspartate4-semialdehyde + NADH + H+  (cytosol)
   Genes: lbj:LBJ_2852

5. Homoserine Dehydrogenase, EC 1.1.1.3
   NADP + L-Homoserine <=> NADPH + H+ + L-Aspartate4-semialdehyde  (cytosol)
   Genes: lbj:LBJ_2852

6. Aspartate-Semialdehyde Dehydrogenase, EC 1.2.1.11
   4-Phospho-L-aspartate + NADPH + H+ <=> NADP + Phosphate + L-Aspartate4-semialdehyde  (cytosol)
   Genes: kci:CKCE_0405 or lbj:LBJ_4255

7. Aminoacetone:Oxygen Oxidoreductase(Deaminating), EC 1.4.3.21, 1.4.3.4
   Aminoacetone + H2O + O2 => NH3 + H2O2 + 2-Oxopropanal  (cytosol)
   Genes: cthe:Chro_2389

8. L-O-Phosphoserine phosphohydrolase, EC 3.1.3.3
   H2O + phosphoserine => Phosphate + L-Serine  (cytosol)
   Genes: lbj:LBJ_1868

9. Cdp-Diacylglycerol:L-Serine 3-Phosphatidyltransferase, EC 2.7.8.8
   L-Serine + CDP-diacylglycerol <=> ps_BS + CMP + H+  (cytosol)
   Genes: lbj:LBJ_1981

10. Tryptophan Synthase, EC 4.2.1.20
   L-Serine + Indoleglycerol phosphate <=> H2O + L-Tryptophan + Glyceraldehyde3-phosphate  (cytosol)
   Genes: lbj:LBJ_0914 or lbj:LBJ_0913

11. 5,10-Methylenetetrahydrofolate:glycine hydroxymethyltransferase, EC 2.1.2.1
   L-Serine + Tetrahydrofolate <=> H2O + Glycine + 5-10-Methylenetetrahydrofolate  (cytosol)
   Genes: lbj:LBJ_2130

12. Glycine-Cleavage Complex (Lipoylprotein), Mitochondrial, EC 1.4.4.2
   Glycine + H+ + Lipoylprotein <=> CO2 + S-Aminomethyldihydrolipoylprotein  (cytosol)
   Genes: lbj:LBJ_2732

13. S-Aminomethyldihydrolipoylprotein:(6S)-Tetrahydrofolate Aminomethyltransferase (Ammonia-Forming), EC 2.1.2.10
   S-Aminomethyldihydrolipoylprotein + Tetrahydrofolate <=> NH3 + 5-10-Methylenetetrahydrofolate + Dihydrolipolprotein  (cytosol)
   Genes: lbl:LBL_0340

14. dihydrolipoylprotein:NAD+ oxidoreductase, EC 1.8.1.4
   Dihydrolipolprotein + NAD <=> Lipoylprotein + NADH + H+  (cytosol)
   Genes: lbj:LBJ_2037 or lbl:LBL_2121 or lbl:LBL_1389

15. ATP:L-homoserine O-phosphotransferase, EC 2.7.1.39
   ATP + L-Homoserine => ADP + H+ + O-Phospho-L-homoserine  (cytosol)
   Genes: lbj:LBJ_1878

16. O-Phospho-L-homoserine phospho-lyase (adding water), EC 4.2.3.1, 4.2.99.2
   O-Phospho-L-homoserine + H2O => L-Threonine + Phosphate  (cytosol)
   Genes: lbl:LBL_0563

17. Aspartate Kinase, EC 2.7.2.4
   ATP + L-Aspartate <=> ADP + 4-Phospho-L-aspartate  (cytosol)
   Genes: lbj:LBJ_0538

Genes: lbj:LBJ_2037, lbl:LBL_2121, lbl:LBL_1389, lbj:LBJ_1981, lbj:LBJ_0914, lbj:LBJ_0913, gai:IMCC3135_07185, htq:FRZ44_08400, lbj:LBJ_2753, lwl:FHG68_08430, lbl:LBL_1720, lbj:LBJ_2130, lbj:LBJ_2852, cthe:Chro_2389, lbj:LBJ_1868, lbl:LBL_0563, lbl:LBL_0340, kci:CKCE_0405, lbj:LBJ_4255, lbj:LBJ_1878, lbj:LBJ_0538, lbj:LBJ_2732

Subsystem: Glycine, serine and threonine metabolism